A KEGG organism pathway
Organism: Shigella flexneri 2002017 (serotype Fxv) (Prokaryotes > Bacteria > Enterobacteria > Shigella)
Derived from the reference map by orthology, which does not show that the pathway is active here.

[Reactions]
Propenoyl-CoA <=> 3-Hydroxypropionyl-CoA. 3-Hydroxypropionyl-CoA <=> Propenoyl-CoA + H2O (R03045, EC 4.2.1.17). Catalysed by 3-hydroxyacyl-CoA dehydrogenase / enoyl-CoA hydratase / 3-hydroxybutyryl-CoA epimerase: fadJ (SFxv_2664); 3-hydroxyacyl-CoA dehydrogenase / enoyl-CoA hydratase / 3-hydroxybutyryl-CoA epimerase / enoyl-CoA isomerase: fadB (SFxv_4275).
beta-Alanine <=> 3-Oxopropanoate. beta-Alanine + 2-Oxoglutarate <=> 3-Oxopropanoate + L-Glutamate (R00908, EC 2.6.1.19). Catalysed by 4-aminobutyrate aminotransferase: puuE (SFxv_1480); 4-aminobutyrate aminotransferase / (S)-3-amino-2-methylpropionate transaminase / 5-aminovalerate transaminase: gabT (SFxv_2948).
beta-Alanine => Pantothenate. ATP + (R)-Pantoate + beta-Alanine <=> AMP + Diphosphate + Pantothenate (R02473, EC 6.3.2.1). Catalysed by pantoate--beta-alanine ligase: panC (SFxv_0137).
L-Aspartate => beta-Alanine. L-Aspartate <=> beta-Alanine + CO2 (R00489, EC 4.1.1.11, 4.1.1.15). Catalysed by aspartate 1-decarboxylase: panD (SFxv_0135); glutamate decarboxylase: gadB (SFxv_1942), gadA (SFxv_3919).
5,6-Dihydrouracil <=> Uracil. 5,6-Dihydrouracil + NAD+ <=> Uracil + NADH + H+ (R00977, EC 1.3.1.1). Catalysed by dihydropyrimidine dehydrogenase (NAD+) subunit PreT: yeiT (SFxv_2463).
4-Aminobutyraldehyde => 4-Aminobutanoate. 4-Aminobutyraldehyde + NAD+ + H2O <=> 4-Aminobutanoate + NADH + H+ (R02549, EC 1.2.1.19). Catalysed by aminobutyraldehyde dehydrogenase: ydcW (SFxv_1981).

[Compounds on the reference map, across all species]
Acetyl-CoA; L-Aspartate; Malonyl-CoA; beta-Alanine; Propanoyl-CoA; Uracil; L-Histidine; 3-Oxopropanoate; Spermidine; 4-Aminobutanoate; Malonate; Carnosine; 5,6-Dihydrouracil; 4-Aminobutyraldehyde; Spermine; Propynoate; Pantothenate; Propenoyl-CoA; 1,3-Diaminopropane; 3-Hydroxypropanoate; N-Acetyl-beta-alanine; beta-Alanyl-N(pi)-methyl-L-histidine; beta-Alanyl-CoA; 3-Ureidopropionate; D-4'-Phosphopantothenate; Quinolinate; beta-Alanyl-L-arginine; beta-Alanyl-L-lysine; 3-Aminopropanal; 3-Hydroxypropionyl-CoA; beta-Nitropropanoate; 3-Aminopropiononitrile

This pathway is beta-Alanine metabolism - Shigella flexneri 2002017 (serotype Fxv).
KEGG pathway sfe00410
Class: Metabolism > Metabolism of other amino acids

[Related pathways]
Fatty acid biosynthesis; Pyrimidine metabolism; Alanine, aspartate and glutamate metabolism; Arginine and proline metabolism; Cyanoamino acid metabolism; Propanoate metabolism; Pantothenate and CoA biosynthesis
